iCTH775 (maranasgroup/iCTH669): Folate biosynthesis
Organism: an organism or community that the file does not name
8 reactions and 4 genes.
The model file names no subsystems; reactions are grouped by the subsystem or pathway that their identifiers have in BiGG, VMH, KEGG or MetaCyc, so a group may be only a fragment of its pathway.

1. Dihydropteroate synthase, EC 2.5.1.15
   ABEE_c + 6 hydroxymethyl dihydropterin c -> Dihydropteroate_c + H2O_c  (cytosol)
   Genes: CLO1313_RS00870_CDS_1
   Rhea 30887, 30888, 30889, 30890; KEGG R03066; MetaNetX MNXR1587

2. GTP 7,8-8,9-dihydrolase Folate biosynthesis EC:3.5.4.16
   GTP_c + H2O_c -> Formamidopyrimidine nucleoside triphosphate  (cytosol)
   Genes: CLO1313_RS14615_CDS_1
   KEGG R00428; MetaNetX MNXR59148

3. Formamidopyrimidine nucleoside triphosphate 7,8-8,9-dihydrolase Folate biosynthesis EC:3.5.4.16
   Formamidopyrimidine nucleoside triphosphate + H2O_c -> 2,5-Diaminopyrimidine nucleoside triphosphate + Formate_c + H plus c  (cytosol)
   Genes: CLO1313_RS14615_CDS_1
   KEGG R05046; MetaNetX MNXR59764

4. 2,5-Diaminopyrimidine nucleoside triphosphate mutase, EC 3.5.4.16
   2,5-Diaminopyrimidine nucleoside triphosphate <-> 2,5-Diamino-6-(5'-triphosphoryl-3',4'-trihydroxy-2'-oxopentyl)- amino-4-oxopyrimidine  (cytosol)
   Genes: CLO1313_RS14615_CDS_1
   KEGG R05048; MetaNetX MNXR59765

5. 5,6,7,8-Tetrahydrofolate:NAD+ oxidoreductase, EC 1.5.1.3
   Folate_c + 2 H plus c + 2 NADH_c -> 2 NAD_c + Tetrahydrofolate_c  (cytosol)
   Genes: CLO1313_RS05255_CDS_1
   KEGG R00937; MetaNetX MNXR14706

6. Dihydrofolate:NAD+ oxidoreductase, EC 1.5.1.3
   Dihydrofolate_c + NAD_c -> Folate_c + H plus c + NADH_c  (cytosol)
   Genes: CLO1313_RS05255_CDS_1
   KEGG R02235; MetaNetX MNXR14999

7. 5,6,7,8-Tetrahydrofolate:NADP+ oxidoreductase, EC 1.5.1.3
   Folate_c + 2 H plus c + 2 NADPH_c -> 2 NADP_c + Tetrahydrofolate_c  (cytosol)
   Genes: CLO1313_RS09110_CDS_1 or CLO1313_RS05255_CDS_1
   KEGG R00940; MetaNetX MNXR14707

8. 2-Amino-4-hydroxy-6-(erythro-1,2,3-trihydroxypropyl) dihydropteridine triphosphate 7,8-8,9-dihydrolase Folate biosynthesis EC:3.5.4.16
   7 8 Dihydroneopterin 3 triphosphate c + H2O_c -> 2,5-Diamino-6-(5'-triphosphoryl-3',4'-trihydroxy-2'-oxopentyl)- amino-4-oxopyrimidine  (cytosol)
   Genes: CLO1313_RS14615_CDS_1
   KEGG R04639; MetaNetX MNXR59688